One subsystem of Gut microbiome atlas model msp_1221, a genome-scale metabolic model of [Mycoplasma] sp. CAG:776 (metagenomic species pangenome msp_1221): 3 reactions.
The model file names no subsystems; reactions are grouped by the subsystem or pathway that their identifiers have in BiGG, VMH, KEGG or MetaCyc, so a group may be only a fragment of its pathway.

1. D-Fructose-6-phosphate D-erythrose-4-phosphate-lyase, EC 4.1.2.9, 4.1.2.22
   Phosphate + H+ + D-fructose-6-phosphate => H2O + Acetylphosphate + D-Erythrose4-phosphate  (cytosol)

2. D-Fructose 6-phosphate:D-glyceraldehyde-3-phosphate glycolaldehyde, EC 2.2.1.1
   D-fructose-6-phosphate + Glyceraldehyde3-phosphate <=> D-Xylulose5-phosphate + D-Erythrose4-phosphate  (cytosol)

3. Sedoheptulose 1,7-bisphosphate D-glyceraldehyde-3-phosphate-lyase, EC 4.1.2.13
   Sedoheptulose 1,7-bisphosphate <=> Glycerone-phosphate + D-Erythrose4-phosphate  (cytosol)

Subsystem: Carbon fixation in photosynthetic organisms